One subsystem of KBase model GCF_000468615.2, a genome-scale metabolic model of Cellulophaga baltica 18: 11 reactions and 10 genes.
The model file names no subsystems; reactions are grouped by the subsystem or pathway that their identifiers have in BiGG, VMH, KEGG or MetaCyc, so a group may be only a fragment of its pathway.

1. (S)-malate:NAD+ oxidoreductase, EC 1.1.1.299, 1.1.1.37
   NAD + L-Malate ⇌ NADH + Oxaloacetate + H+  (cytosol)
   Genes: M666_RS00410
   KEGG R00342

2. acetyl-CoA:oxaloacetate C-acetyltransferase (thioester-hydrolysing), EC 2.3.3.1, 2.3.3.16, 2.3.3.3
   H2O + Acetyl-CoA + Oxaloacetate → CoA + H+ + Citrate  (cytosol)
   Genes: M666_RS00865
   KEGG R00351

3. citrate hydro-lyase (cis-aconitate-forming), EC 4.2.1.3, 4.2.1.4
   Citrate ⇌ H2O + cis-Aconitate  (cytosol)
   Genes: M666_RS09485 or M666_RS09490
   KEGG R01325

4. isocitrate hydro-lyase (cis-aconitate-forming), EC 4.2.1.3
   Isocitrate ⇌ H2O + cis-Aconitate  (cytosol)
   Genes: M666_RS09485 or M666_RS09490
   KEGG R01900

5. Succinate:CoA ligase (ADP-forming), EC 6.2.1.5
   ATP + CoA + Succinate ⇌ ADP + Phosphate + Succinyl-CoA  (cytosol)
   Genes: sucC and sucD
   KEGG R00405

6. succinyl-CoA:enzyme N6-(dihydrolipoyl)lysine S-succinyltransferase, EC 2.3.1.61
   Succinyl-CoA + Dihydrolipoamide ⇌ CoA + S-Succinyldihydrolipoamide  (cytosol)
   Genes: odhB
   KEGG R02570

7. 3-Carboxy-1-hydroxypropyl-ThPP:lipoamde, EC 1.2.4.2
   Lipoamide + 3-Carboxy-1-hydroxypropyl-ThPP ⇌ TPP + S-Succinyldihydrolipoamide  (cytosol)
   Genes: M666_RS07440
   KEGG R03316

8. 2-Oxoglutarate:Thiamin diphosphate 2-oxidoreductase(decarboxylating, EC 1.2.4.2
   2-Oxoglutarate + TPP + H+ → CO2 + 3-Carboxy-1-hydroxypropyl-ThPP  (cytosol)
   Genes: M666_RS07440
   KEGG R00621

9. (S)-malate hydro-lyase (fumarate-forming), EC 4.2.1.2
   L-Malate ⇌ H2O + Fumarate  (cytosol)
   Genes: fumC
   KEGG R01082

10. Isocitrate:NADP+ oxidoreductase (decarboxylating), EC 1.1.1.42
   NADP + Isocitrate ⇌ NADPH + H+ + Oxalosuccinate  (cytosol)
   Genes: M666_RS17835
   KEGG R01899

11. oxalosuccinate carboxy-lyase (2-oxoglutarate-forming), EC 1.1.1.42, 4.1.1.-
   H+ + Oxalosuccinate → CO2 + 2-Oxoglutarate  (cytosol)
   Genes: M666_RS17835
   KEGG R00268

Subsystem: Citrate cycle (TCA cycle)